Organism: Escherichia coli (strain SMS-3-5 / SECEC)
Category: Metabolite Pathway / Metabolic
Propagated by homology from SMP0641435

Description:
Phospholipids are membrane components in E. coli. The major phospholipids of E. coli are phosphatidylethanolamine, phosphatidylglycerol, and cardiolipin. All phospholipids contain sn-glycerol-3-phosphate esterified with fatty acids at the sn-1 and sn-2 positions. The reaction starts from a glycerone phosphate (dihydroxyacetone phosphate) produced in glycolysis. The glycerone phosphate is transformed into an sn-glycerol 3-phosphate (glycerol 3 phosphate) by NADPH-driven glycerol-3-phosphate dehydrogenase. sn-Glycerol 3-phosphate is transformed to a 1-acyl-sn-glycerol 3-phosphate (lysophosphatidic acid). This can be achieved by an sn-glycerol-3-phosphate acyltransferase that interacts either with a long-chain acyl-CoA or with an acyl-[acp]. The 1-acyl-sn-glycerol 3-phosphate is transformed into a 1,2-diacyl-sn-glycerol 3-phosphate (phosphatidic acid) through a 1-acylglycerol-3-phosphate O-acyltransferase. This compound is then converted into a CPD-diacylglycerol through a CTP phosphatidate cytididyltransferase. CPD-diacylglycerol can be transformed either into an L-1-phosphatidylserine or an L-1-phosphatidylglycerol-phosphate through a phosphatidylserine synthase or a phosphatidylglycerophosphate synthase, respectively. The L-1-phosphatidylserine transforms into L-1-phosphatidylethanolamine through a phosphatidylserine decarboxylase. On the other hand, L-1-phosphatidylglycerol-phosphate gets transformed into an L-1-phosphatidyl-glycerol through a phosphatidylglycerophosphatase. These 2 products combine to produce a cardiolipin and an ethanolamine. The L-1 phosphatidyl-glycerol can also interact with cardiolipin synthase resulting in a glycerol and a cardiolipin.

References:
PMID 18708504

Pathway: Cardiolipin Biosynthesis CL(16:0/18:1(9Z)/14:0/18:1(9Z)) (SMP0669247)